One subsystem of P1_F1 (Mvgnu/glyclact), a genome-scale metabolic model of an organism or community that the file does not name: 188 reactions and 230 genes.
The model file names no subsystems; reactions are grouped by the subsystem or pathway that their identifiers have in BiGG, VMH, KEGG or MetaCyc, so a group may be only a fragment of its pathway.

1. S-Propane-1,2-diol facilitated transport
   (S)-Propane-1,2-diol [extracellular space] <-> (S)-Propane-1,2-diol [cytosol]
   Genes: AFOLCCFP_03022
   MetaNetX MNXR94684

2. Lacaldehyde reductase (S-propane-1,2-diol forming), EC 1.1.1.77
   H+ + L-Lactaldehyde + NADH <-> (S)-Propane-1,2-diol + NAD+  (cytosol)
   Genes: AFOLCCFP_00985 or AFOLCCFP_03944
   Rhea 15933, 15934; KEGG R02258; MetaNetX MNXR95714

3. Propanediol dehydratase, EC 4.2.1.28
   (S)-Propane-1,2-diol -> H2O + Propanal  (cytosol)
   Genes: (AFOLCCFP_00402 and AFOLCCFP_00403 and AFOLCCFP_00404) or (AFOLCCFP_00400 and AFOLCCFP_00401 and AFOLCCFP_00402 and AFOLCCFP_00403 and AFOLCCFP_00404)
   MetaNetX MNXR103104

4. Aldehyde dehydrogenase (propanal, NADP)
   H2O + NADP+ + Propanal -> 2 H+ + NADPH + Propionate (n-C3:0)  (cytosol)
   Genes: AFOLCCFP_00340 or AFOLCCFP_04592 or AFOLCCFP_04598
   MetaNetX MNXR95754

5. Acetate-CoA ligase (ADP-forming), EC 6.2.1.13
   ATP + CoA + Propionate (n-C3:0) -> ADP + Phosphate + Propanoyl-CoA  (cytosol)
   Genes: AFOLCCFP_03962 or AFOLCCFP_04751
   MetaNetX MNXR95221

6. 2-methylcitrate synthase, EC 2.3.3.5
   H2O + Oxaloacetate + Propanoyl-CoA -> 2-Methylcitrate + CoA + H+  (cytosol)
   Genes: AFOLCCFP_02900
   Rhea 23780, 23781; KEGG R00931; MetaNetX MNXR101417

7. 2-methylcitrate dehydratase, EC 4.2.1.79
   2-Methylcitrate -> Cis-2-Methylaconitate + H2O  (cytosol)
   Genes: AFOLCCFP_03963
   Rhea 17725, 17726; KEGG R04424; MetaNetX MNXR101413

8. 2-methylisocitrate dehydratase, EC 4.2.1.99
   Cis-2-Methylaconitate + H2O <-> Methylisocitrate  (cytosol)
   Genes: AFOLCCFP_03990
   Rhea 17941, 17942; KEGG R04425; MetaNetX MNXR101580

9. Methylisocitrate lyase, EC 4.1.3.30
   Methylisocitrate <-> Pyruvate + Succinate  (cytosol)
   Genes: AFOLCCFP_02901
   Rhea 16809, 16810; KEGG R00409; MetaNetX MNXR101415

10. 2-dehydro-3-deoxy-D-arabinonate Aldolase
   2-dehydro-3-deoxy-D-arabinonate <-> Glycolaldehyde + Pyruvate  (cytosol)
   Genes: AFOLCCFP_01429 or AFOLCCFP_03617

11. 2-dehydro-3-deoxy-6-phosphogalactonate aldolase, EC 4.1.2.21, 4.1.2.55
   2-Dehydro-3-deoxy-D-galactonate 6-phosphate <-> Glyceraldehyde 3-phosphate + Pyruvate  (cytosol)
   Genes: AFOLCCFP_03941
   Rhea 24464, 24465; KEGG R01064; MetaNetX MNXR97220

12. Glyceraldehyde-3-phosphate phosphatase
   Glyceraldehyde 3-phosphate + H2O -> D-Glyceraldehyde + Phosphate  (cytosol)
   Genes: AFOLCCFP_01567

13. Alcohol dehydrogenase (glycerol), EC 1.1.1.21, 1.1.1.72
   D-Glyceraldehyde + H+ + NADH <-> Glycerol + NAD+  (cytosol)
   Genes: AFOLCCFP_01105 or AFOLCCFP_01935 or AFOLCCFP_03944 or AFOLCCFP_04511
   Rhea 30027, 30028; KEGG R01036; MetaNetX MNXR95709

14. Glycerol dehydrogenase, EC 1.1.1.6
   Glycerol + NAD+ -> Dihydroxyacetone + H+ + NADH  (cytosol)
   Genes: AFOLCCFP_00702 or AFOLCCFP_01298 or AFOLCCFP_03875
   Rhea 13769, 13770; KEGG R01034; MetaNetX MNXR100326

15. Dihydroxyacetone phosphotransferase, EC 2.7.1.121
   Dihydroxyacetone + Phosphoenolpyruvate -> Dihydroxyacetone phosphate + Pyruvate  (cytosol)
   Genes: AFOLCCFP_03873 or (AFOLCCFP_00460 and AFOLCCFP_02003 and AFOLCCFP_04477 and AFOLCCFP_04798)
   Rhea 18381, 18382; KEGG R01012; MetaNetX MNXR97364

16. Alkaline phosphatase, EC 3.1.3.1, 3.1.3.2
   Dihydroxyacetone phosphate + H2O -> Dihydroxyacetone + Phosphate  (cytosol)
   Genes: AFOLCCFP_00607 or AFOLCCFP_04063
   Rhea 51728, 51729; KEGG R01010; MetaNetX MNXR95764

17. L-fuculose 1-phosphate aldolase, EC 4.1.2.17
   L-Fuculose 1-phosphate <-> Dihydroxyacetone phosphate + L-Lactaldehyde  (cytosol)
   Genes: AFOLCCFP_00423 or AFOLCCFP_00984 or AFOLCCFP_01424
   Rhea 12933, 12934; KEGG R02262; MetaNetX MNXR99470

18. Glycerol-3-phosphate dehydrogenase (NADP), EC 1.1.1.94
   Glycerol 3-phosphate + NADP+ <-> Dihydroxyacetone phosphate + H+ + NADPH  (cytosol)
   Genes: AFOLCCFP_03692
   Rhea 11096, 11097; KEGG R00844; MetaNetX MNXR99877

19. Rhamnulose-1-phosphate aldolase, EC 4.1.2.19
   L-Rhamnulose 1-phosphate <-> Dihydroxyacetone phosphate + L-Lactaldehyde  (cytosol)
   Genes: AFOLCCFP_02636
   Rhea 19689, 19690; KEGG R02263; MetaNetX MNXR104043

20. Tagatose-bisphosphate aldolase, EC 4.1.2.40
   D-Tagatose 1,6-biphosphate <-> Dihydroxyacetone phosphate + Glyceraldehyde 3-phosphate  (cytosol)
   Genes: AFOLCCFP_01012 or AFOLCCFP_04325 or (AFOLCCFP_01031 and AFOLCCFP_01032)
   Rhea 22948, 22949; KEGG R01069; MetaNetX MNXR104798

21. Lactaldehyde dehydrogenase, EC 1.2.1.22
   H2O + L-Lactaldehyde + NAD+ -> 2 H+ + L-Lactate + NADH  (cytosol)
   Genes: AFOLCCFP_01097
   Rhea 14277, 14278; KEGG R01446; MetaNetX MNXR101018

22. Glycerol kinase, EC 2.7.1.30
   ATP + Glycerol -> ADP + Glycerol 3-phosphate + H+  (cytosol)
   Genes: AFOLCCFP_04699 or AFOLCCFP_04843
   Rhea 21644, 21645; KEGG R00847; MetaNetX MNXR100348

23. Glycerol-3-phosphatase, EC 3.1.3.2, 3.1.3.21
   Glycerol 3-phosphate + H2O -> Glycerol + Phosphate  (cytosol)
   Genes: AFOLCCFP_00285 or AFOLCCFP_02966
   KEGG R00841; MetaNetX MNXR99894

24. Propanoyl-CoA: succinate CoA-transferase, EC 2.8.3.1
   Propanoyl-CoA + Succinate -> Propionate (n-C3:0) + Succinyl-CoA  (cytosol)
   Genes: AFOLCCFP_00190
   MetaNetX MNXR103103

25. Propionate kinase, EC 2.7.2.15
   ADP + Propanoyl phosphate <-> ATP + Propionate (n-C3:0)  (cytosol)
   Genes: AFOLCCFP_00387 or AFOLCCFP_00628 or AFOLCCFP_04888
   MetaNetX MNXR95897

26. Methylmalonyl-CoA mutase
   Succinyl-CoA -> (S)-Methylmalonyl-CoA  (cytosol)
   Genes: AFOLCCFP_00187
   MetaNetX MNXR101660

27. Methylmalonyl-CoA decarboxylase, EC 4.1.1.41, 4.1.1.9
   H+ + (S)-Methylmalonyl-CoA -> CO2 + Propanoyl-CoA  (cytosol)
   Genes: AFOLCCFP_00189
   Rhea 21396, 21397; KEGG R00923; MetaNetX MNXR101656

28. Propanoyl-CoA:NADP+ 2-oxidoreductase, EC 1.3.1.-, 1.3.1.84
   NADP+ + Propanoyl-CoA <-> H+ + NADPH + Propenoyl-CoA  (cytosol)
   Genes: AFOLCCFP_01734
   Rhea 26454, 26455; KEGG R00919; MetaNetX MNXR102415

29. Phosphate acetyltransferase, EC 2.3.1.222, 2.3.1.8
   Phosphate + Propanoyl-CoA -> CoA + Propanoyl phosphate  (cytosol)
   Genes: AFOLCCFP_00397 or AFOLCCFP_00627
   Rhea 28046, 28047; KEGG R00921; MetaNetX MNXR102416

30. Methylmalonyl-CoA epimerase, EC 5.1.99.1
   (R)-Methylmalonyl-CoA <-> (S)-Methylmalonyl-CoA  (cytosol)
   Rhea 20553, 20554; KEGG R02765; MetaNetX MNXR101657

31. Methylmalonyl-CoA mutase, EC 5.4.99.2
   Succinyl-CoA -> (R)-Methylmalonyl-CoA  (cytosol)
   Genes: AFOLCCFP_00187
   Rhea 22888, 22889; KEGG R00833; MetaNetX MNXR101661

32. 1,3-propanediol dehydrogenase
   3-Hydroxypropanal + H+ + NADPH <-> 1,3-Propanediol + NADP+  (cytosol)
   Genes: AFOLCCFP_04592

33. 2-dehydro-D-gluconate reductase (NADH)
   2-Dehydro-D-gluconate + H+ + NADH -> D-Gluconate + NAD+  (cytosol)
   Genes: AFOLCCFP_04622
   Rhea 27910, 27911; MetaNetX MNXR94783

34. 5-keto-D-gluconate 5-reductase
   D-Gluconate + NAD+ <-> 5-Dehydro-D-gluconate + H+ + NADH  (cytosol)
   Genes: AFOLCCFP_00337

35. 5-dehydro-D-gluconate reductase, EC 1.1.1.69
   5-Dehydro-D-gluconate + H+ + NADPH -> D-Gluconate + NADP+  (cytosol)
   Genes: AFOLCCFP_00337 or AFOLCCFP_03280
   Rhea 23936, 23937; KEGG R01740; MetaNetX MNXR95065

36. Gluconokinase, EC 2.7.1.12
   ATP + D-Gluconate -> 6-Phospho-D-gluconate + ADP + H+  (cytosol)
   Genes: AFOLCCFP_00133 or AFOLCCFP_00339
   Rhea 19433, 19434; KEGG R01737; MetaNetX MNXR100390

37. Phosphogluconate phosphatase
   6-Phospho-D-gluconate + H2O -> D-Gluconate + Phosphate  (cytosol)
   Genes: AFOLCCFP_01356 or AFOLCCFP_04063

38. L-idonate 5-dehydrogenase, EC 1.1.1.264, 1.1.1.366
   5-Dehydro-D-gluconate + H+ + NADH <-> L-Idonate + NAD+  (cytosol)
   Genes: AFOLCCFP_00338
   Rhea 21172, 21173; KEGG R05683; MetaNetX MNXR100801

39. L-indonate 5-dehydrogenase (NADP), EC 1.1.1.264
   5-Dehydro-D-gluconate + H+ + NADPH -> L-Idonate + NADP+  (cytosol)
   Genes: AFOLCCFP_00338
   Rhea 21176, 21177; KEGG R05684; MetaNetX MNXR100802

40. 2-dehydro-D-gluconate reductase (NADPH), EC 1.1.1.215
   2-Dehydro-D-gluconate + H+ + NADPH -> D-Gluconate + NADP+  (cytosol)
   Genes: AFOLCCFP_04622
   Rhea 16653, 16654; KEGG R01739; MetaNetX MNXR94784

41. 3-hydroxycinnamate hydroxylase, EC 1.14.13.127
   3-hydroxycinnamic acid + H+ + NADH + O2 -> 2,3-dihydroxicinnamic acid + H2O + NAD+  (cytosol)
   Genes: AFOLCCFP_04583
   Rhea 27846, 27847; KEGG R06787; MetaNetX MNXR94893

42. 2,3-dihydroxycinnamate 1,2-dioxygenase, EC 1.13.11.16
   2,3-dihydroxicinnamic acid + O2 -> H+ + 2-hydroxy-6-ketononatrienedioate  (cytosol)
   KEGG R06788; MetaNetX MNXR97379

43. 2-hydroxy-6-ketononotrienedioate hydrolase, EC 3.7.1.14
   H2O + 2-hydroxy-6-ketononatrienedioate -> Fumarate + H+ + 2-Oxopent-4-enoate  (cytosol)
   Genes: AFOLCCFP_03639
   MetaNetX MNXR138519

44. 2-oxopent-4-enoate hydratase, EC 4.2.1.80
   H2O + 2-Oxopent-4-enoate -> 4-Hydroxy-2-oxopentanoate  (cytosol)
   Genes: AFOLCCFP_03640
   Rhea 22580, 22581; MetaNetX MNXR126136

45. 4-hydroxy-2-oxopentanoate aldolase, EC 4.1.2.n4, 4.1.3.39
   4-Hydroxy-2-oxopentanoate -> Acetaldehyde + Pyruvate  (cytosol)
   Genes: AFOLCCFP_03642
   KEGG R00750; MetaNetX MNXR100679

46. Aldehyde dehydrogenase (acetaldehyde, NAD), EC 1.2.1.3, 1.2.1.5
   Acetaldehyde + H2O + NAD+ -> Acetate + 2 H+ + NADH  (cytosol)
   Genes: AFOLCCFP_02468
   Rhea 25294, 25295; KEGG R00710; MetaNetX MNXR95749

47. Aldehyde dehydrogenase (acetaldehyde, NADP), EC 1.2.1.-, 1.2.1.4, 1.2.1.5
   Acetaldehyde + H2O + NADP+ -> Acetate + 2 H+ + NADPH  (cytosol)
   Genes: AFOLCCFP_00340 or AFOLCCFP_02361 or AFOLCCFP_04592 or AFOLCCFP_04598
   Rhea 25298, 25299; KEGG R00711; MetaNetX MNXR95750

48. 3-(3-hydroxy-phenyl)propionate hydroxylase, EC 1.14.13.127
   3-(3-hydroxy-phenyl)propionate + H+ + NADH + O2 -> 3-(2,3-Dihydroxyphenyl)propanoate + H2O + NAD+  (cytosol)
   Genes: AFOLCCFP_04583
   Rhea 24785, 24786; KEGG R06786; MetaNetX MNXR94903

49. 2,3-dihydroxypheylpropionate 1,2-dioxygenase, EC 1.13.11.16
   3-(2,3-Dihydroxyphenyl)propanoate + O2 -> H+ + 2-Hydroxy-6-oxonona-2,4-diene-1,9-dioate  (cytosol)
   Rhea 23840, 23841; KEGG R04376; MetaNetX MNXR100695

50. 2-hydroxy-6-ketonona-2,4-dienedioic acid hydrolase, EC 3.7.1.14
   H2O + 2-Hydroxy-6-oxonona-2,4-diene-1,9-dioate -> H+ + 2-Oxopent-4-enoate + Succinate  (cytosol)
   Genes: AFOLCCFP_03639
   MetaNetX MNXR138518

51. Alpha-amylase
   1,4-alpha-D-glucan -> Maltohexaose  (cytosol)
   Genes: AFOLCCFP_01206
   MetaNetX MNXR95153

52. Amylomaltase (maltohexaose), EC 2.4.1.25
   Maltose + Maltohexaose -> D-Glucose + Maltoheptaose  (cytosol)
   Genes: AFOLCCFP_00094
   MetaNetX MNXR95803

53. Xylose isomerase, EC 5.3.1.5
   D-Glucose <-> D-Fructose  (cytosol)
   Genes: AFOLCCFP_04016
   Rhea 28546, 28547; KEGG R00307; MetaNetX MNXR105254

54. Hexokinase (D-fructose:ATP), EC 2.7.1.1, 2.7.1.4
   ATP + D-Fructose -> ADP + D-Fructose 6-phosphate + H+  (cytosol)
   Genes: AFOLCCFP_02559 or AFOLCCFP_02757 or AFOLCCFP_03348 or AFOLCCFP_04324
   KEGG R00867; MetaNetX MNXR100614

55. D-fructose 6-phosphate phosphatase
   D-Fructose 6-phosphate + H2O -> D-Fructose + Phosphate  (cytosol)
   Genes: AFOLCCFP_00631 or AFOLCCFP_00893 or AFOLCCFP_02194 or AFOLCCFP_02966 or AFOLCCFP_04063
   MetaNetX MNXR99077

56. Mannitol-1-phosphate 5-dehydrogenase, EC 1.1.1.17
   D-Mannitol 1-phosphate + NAD+ <-> D-Fructose 6-phosphate + H+ + NADH  (cytosol)
   Genes: AFOLCCFP_00164 or AFOLCCFP_01611
   Rhea 19661, 19662; KEGG R02703; MetaNetX MNXR101311

57. Mannose-6-phosphate isomerase, EC 5.3.1.8
   D-Mannose 6-phosphate <-> D-Fructose 6-phosphate  (cytosol)
   Genes: AFOLCCFP_00600 or AFOLCCFP_02539
   KEGG R01819; MetaNetX MNXR101382

58. Sorbitol-6-phosphate dehydrogenase, EC 1.1.1.140
   NAD+ + D-Sorbitol 6-phosphate <-> D-Fructose 6-phosphate + H+ + NADH  (cytosol)
   Genes: AFOLCCFP_00512
   Rhea 19837, 19838; KEGG R05607; MetaNetX MNXR104285

59. Maltodextrin glucosidase (maltoheptaose), EC 3.2.1.20
   H2O + Maltoheptaose -> D-Glucose + Maltohexaose  (cytosol)
   Genes: AFOLCCFP_01816 or AFOLCCFP_03859
   MetaNetX MNXR101623

60. Maltodextrin glucosidase (maltohexaose), EC 3.2.1.20
   H2O + Maltohexaose -> D-Glucose + Maltopentaose  (cytosol)
   Genes: AFOLCCFP_01816 or AFOLCCFP_03859
   MetaNetX MNXR101622

61. Amylomaltase (maltopentaose), EC 2.4.1.25
   Maltose + Maltopentaose -> D-Glucose + Maltohexaose  (cytosol)
   Genes: AFOLCCFP_00094
   MetaNetX MNXR95802

62. Maltodextrin glucosidase (maltopentaose), EC 3.2.1.20, 3.2.1.74
   H2O + Maltopentaose -> D-Glucose + Maltotetraose  (cytosol)
   Genes: AFOLCCFP_01816 or AFOLCCFP_03859
   MetaNetX MNXR101621

63. Amylomaltase (maltotetraose), EC 2.4.1.25
   Maltose + Maltotetraose -> D-Glucose + Maltopentaose  (cytosol)
   Genes: AFOLCCFP_00094
   MetaNetX MNXR95801

64. Maltodextrin glucosidase (maltotetraose)
   H2O + Maltotetraose -> D-Glucose + Maltotriose  (cytosol)
   Genes: AFOLCCFP_01816 or AFOLCCFP_03859
   MetaNetX MNXR101620

65. Amylomaltase (maltotriose), EC 2.4.1.25
   Maltose + Maltotriose -> D-Glucose + Maltotetraose  (cytosol)
   Genes: AFOLCCFP_00094
   MetaNetX MNXR95800

66. Maltodextrin glucosidase (maltotriose), EC 3.2.1.20
   H2O + Maltotriose -> D-Glucose + Maltose  (cytosol)
   Genes: AFOLCCFP_01816 or AFOLCCFP_03859
   MetaNetX MNXR101619

67. Maltose trehalose isomerase, EC 5.4.99.16
   Trehalose <-> Maltose  (cytosol)
   Genes: AFOLCCFP_00309
   Rhea 15145, 15146; KEGG R01557, R06218; MetaNetX MNXR101757

68. Alpha-amylase (periplasm)
   1,4-alpha-D-glucan -> Maltohexaose  (periplasm)
   Genes: AFOLCCFP_03899
   MetaNetX MNXR95153

69. Arbutin 6-phosphate glucohydrolase, EC 3.2.1.86
   Arbutin 6-phosphate + H2O -> D-Glucose 6-phosphate + Hydroquinone  (cytosol)
   Genes: AFOLCCFP_00501 or AFOLCCFP_01864 or AFOLCCFP_02278
   MetaNetX MNXR95165

70. Phosphoglucomutase, EC 5.4.2.2, 5.4.2.5, 5.4.2.8
   D-Glucose 1-phosphate <-> D-Glucose 6-phosphate  (cytosol)
   Genes: AFOLCCFP_00265 or AFOLCCFP_00301 or AFOLCCFP_04063 or AFOLCCFP_04698
   KEGG R08639; MetaNetX MNXR102548

71. Alpha,alpha-trehalose-phosphate synthase (UDP-forming), EC 2.4.1.15
   D-Glucose 6-phosphate + UDPglucose -> H+ + Alpha,alpha'-Trehalose 6-phosphate + UDP  (cytosol)
   Genes: AFOLCCFP_00642
   Rhea 18889, 18890; KEGG R00836, R06043; MetaNetX MNXR143415

72. Trehalose-6-phosphate hydrolase, EC 3.2.1.122, 3.2.1.93
   H2O + Alpha,alpha'-Trehalose 6-phosphate -> D-Glucose 6-phosphate + D-Glucose  (cytosol)
   Genes: AFOLCCFP_01816 or AFOLCCFP_04852
   Rhea 23008, 23009; KEGG R00837, R06113; MetaNetX MNXR104925

73. Trehalose-phosphatase, EC 3.1.3.12
   H2O + Alpha,alpha'-Trehalose 6-phosphate -> Phosphate + Trehalose  (cytosol)
   Genes: AFOLCCFP_00643
   Rhea 23420, 23421; KEGG R02778, R06228; MetaNetX MNXR104926

74. Alpha,alpha-trehalase, EC 3.2.1.28
   H2O + Trehalose -> 2 D-Glucose  (cytosol)
   Genes: AFOLCCFP_00172
   Rhea 20868, 20869; KEGG R00010, R06103; MetaNetX MNXR95163

75. TREP
   Phosphate + Trehalose -> D-Glucose 1-phosphate + D-Glucose  (cytosol)
   Genes: AFOLCCFP_00302

76. UDPglucose--hexose-1-phosphate uridylyltransferase, EC 2.7.7.12
   Alpha-D-Galactose 1-phosphate + UDPglucose <-> D-Glucose 1-phosphate + UDPgalactose  (cytosol)
   Genes: AFOLCCFP_02070
   Rhea 13989, 13990; KEGG R00955; MetaNetX MNXR143436

77. UDPglucose 4-epimerase, EC 5.1.3.2
   UDPglucose <-> UDPgalactose  (cytosol)
   Genes: AFOLCCFP_00457 or AFOLCCFP_00620
   Rhea 22168, 22169; KEGG R00291; MetaNetX MNXR143428

78. Acetyl-CoA:acetoacetyl-CoA transferase, EC 2.8.3.8, 2.8.3.9
   Acetoacetate + Acetyl-CoA -> Acetoacetyl-CoA + Acetate  (cytosol)
   Genes: AFOLCCFP_02201 or (AFOLCCFP_03326 and AFOLCCFP_04660)
   Rhea 27806, 27807; KEGG R01359; MetaNetX MNXR95193

79. N-acetylmuramate 6-phosphate hydrolase, EC 4.2.1.126
   N-acetylmuramate 6-phosphate + H2O -> N-Acetyl-D-glucosamine 6-phosphate + D-Lactate  (cytosol)
   Genes: AFOLCCFP_00790
   Rhea 26410, 26411; KEGG R08555; MetaNetX MNXR95273

80. N-acetylglucosamine-6-phosphate deacetylase, EC 3.5.1.25
   N-Acetyl-D-glucosamine 6-phosphate + H2O -> Acetate + D-Glucosamine 6-phosphate  (cytosol)
   Genes: AFOLCCFP_00283 or AFOLCCFP_02564
   Rhea 22936, 22937; KEGG R02059; MetaNetX MNXR95528

81. Glucosamine-6-phosphate deaminase, EC 3.5.99.6
   D-Glucosamine 6-phosphate + H2O -> D-Fructose 6-phosphate + Ammonium  (cytosol)
   Genes: AFOLCCFP_00282 or AFOLCCFP_01863
   KEGG R00765; MetaNetX MNXR99905

82. N-acetylmannosamine 6-phosphate epimerase, EC 5.1.3.9
   N-Acetyl-D-mannosamine 6-phosphate <-> N-Acetyl-D-glucosamine 6-phosphate  (cytosol)
   Genes: AFOLCCFP_03197
   Rhea 25257, 25258; KEGG R02087; MetaNetX MNXR95804

83. N-Acetylneuraminate lyase, EC 4.1.3.3
   N-Acetylneuraminate -> N-Acetyl-D-mannosamine + Pyruvate  (cytosol)
   Genes: AFOLCCFP_01527
   Rhea 23296, 23297; KEGG R01811; MetaNetX MNXR95296

84. N-acetyl-D-mannosamine kinase, EC 2.7.1.60
   N-Acetyl-D-mannosamine + ATP -> N-Acetyl-D-mannosamine 6-phosphate + ADP + H+  (cytosol)
   Genes: AFOLCCFP_01120 or AFOLCCFP_03196
   Rhea 25253, 25254; KEGG R02705; MetaNetX MNXR95805

85. Adenosine hydrolase, EC 3.2.2.1, 3.2.2.7, 3.2.2.8
   Adenosine + H2O -> Adenine + D-Ribose  (cytosol)
   Genes: AFOLCCFP_02546
   Rhea 18669, 18670; KEGG R01245; MetaNetX MNXR95459

86. Ribokinase, EC 2.7.1.15
   ATP + D-Ribose -> ADP + H+ + Alpha-D-Ribose 5-phosphate  (cytosol)
   Genes: AFOLCCFP_00126 or AFOLCCFP_02754 or AFOLCCFP_03890 or AFOLCCFP_04464
   MetaNetX MNXR103431

87. Phosphopentomutase, EC 5.4.2.2, 5.4.2.7
   Alpha-D-Ribose 1-phosphate <-> Alpha-D-Ribose 5-phosphate  (cytosol)
   Genes: AFOLCCFP_02129 or AFOLCCFP_04698
   MetaNetX MNXR103115

88. Ribose 5-phosphate phosphatase
   H2O + Alpha-D-Ribose 5-phosphate -> Phosphate + D-Ribose  (cytosol)
   Genes: AFOLCCFP_00285 or AFOLCCFP_00631 or AFOLCCFP_00893 or AFOLCCFP_02966 or AFOLCCFP_04063
   MetaNetX MNXR103410

89. Alcohol dehydrogenase (butanol), EC 1.1.1.-
   Butanol + NAD+ <-> Butanal + H+ + NADH  (cytosol)
   Genes: AFOLCCFP_03944 or AFOLCCFP_04511
   Rhea 33199, 33200; KEGG R03544; MetaNetX MNXR95728

90. Aldehyde dehydrogenase (butanal, NAD)
   Butanal + H2O + NAD+ -> Butyrate (n-C4:0) + 2 H+ + NADH  (cytosol)
   MetaNetX MNXR95755

91. Acetyl-CoA:butyrate-CoA transferase, EC 2.8.3.8
   Acetyl-CoA + Butyrate (n-C4:0) -> Acetate + Butanoyl-CoA  (cytosol)
   Genes: AFOLCCFP_00036 or (AFOLCCFP_03326 and AFOLCCFP_04660)
   MetaNetX MNXR96217

92. Allantoate amidohydrolase, EC 3.5.3.9
   Allantoate + 2 H2O + 2 H+ -> CO2 + 2 Ammonium + (-)-Ureidoglycolate  (cytosol)
   Genes: AFOLCCFP_02458
   Rhea 32279, 32280; MetaNetX MNXR95768

93. Altronate hydrolase, EC 4.2.1.7
   D-Altronate -> 2-Dehydro-3-deoxy-D-gluconate + H2O  (cytosol)
   Genes: AFOLCCFP_03281 or AFOLCCFP_03282 or AFOLCCFP_03361
   Rhea 15957, 15958; KEGG R01540; MetaNetX MNXR138045

94. 2-dehydro-3-deoxygluconokinase, EC 2.7.1.178, 2.7.1.45
   2-Dehydro-3-deoxy-D-gluconate + ATP -> 2-Dehydro-3-deoxy-D-gluconate 6-phosphate + ADP + H+  (cytosol)
   Genes: AFOLCCFP_01699 or AFOLCCFP_03545
   Rhea 14797, 14798; KEGG R01541; MetaNetX MNXR138209

95. L-fucose isomerase, EC 5.3.1.3
   D Arabinose <-> D-Ribulose  (cytosol)
   Genes: AFOLCCFP_00978
   Rhea 13849, 13850; KEGG R01577; MetaNetX MNXR95909

96. L-arabinose isomerase, EC 5.3.1.4, 5.3.1.5
   L-Arabinose <-> L-Ribulose  (cytosol)
   Genes: AFOLCCFP_00700
   MetaNetX MNXR95922

97. L-ribulokinase (L-ribulose), EC 2.7.1.16
   ATP + L-Ribulose -> ADP + H+ + L-Ribulose 5-phosphate  (cytosol)
   Genes: AFOLCCFP_03883
   Rhea 22072, 22073; KEGG R02439; MetaNetX MNXR103433

98. L-ribulose-phosphate 4-epimerase, EC 5.1.3.4
   L-Ribulose 5-phosphate <-> D-Xylulose 5-phosphate  (cytosol)
   Genes: AFOLCCFP_00699 or AFOLCCFP_00736
   Rhea 22368, 22369; KEGG R05850; MetaNetX MNXR103434

99. Arginine deiminase, EC 3.5.3.6
   L-Arginine + H2O -> L-Citrulline + Ammonium  (cytosol)
   Genes: AFOLCCFP_02691
   Rhea 19597, 19598; KEGG R00552; MetaNetX MNXR95941

100. L-ascorbate 6-phosphate lactonase, EC 3.1.1.-
   L-ascorbate-6-phosphate + H2O -> 3-keto-L-gulonate-6-phosphate + H+  (cytosol)
   Genes: AFOLCCFP_00742
   Rhea 28803, 28804; KEGG R07677; MetaNetX MNXR138067

101. 3-keto-L-gulonate 6-phosphate decarboxylase, EC 4.1.1.85
   3-keto-L-gulonate-6-phosphate + H+ -> CO2 + L-Xylulose 5-phosphate  (cytosol)
   Genes: AFOLCCFP_00738
   Rhea 14353, 14354; KEGG R07125; MetaNetX MNXR100935

102. L-xylulose 5-phosphate 3-epimerase, EC 5.-.-.-, 5.1.3.22
   L-Xylulose 5-phosphate -> L-Ribulose 5-phosphate  (cytosol)
   Genes: AFOLCCFP_00737
   Rhea 18497, 18498; KEGG R03244; MetaNetX MNXR105224

103. 6-phospho-beta-glucosidase
   6-Phospho-beta-D-glucosyl-(1,4)-D-glucose + H2O -> D-Glucose 6-phosphate + D-Glucose  (cytosol)
   Genes: AFOLCCFP_00501 or AFOLCCFP_01572 or AFOLCCFP_01864
   MetaNetX MNXR96242

104. 3,5-cyclic-nucleotide phosphodiesterase
   Cyclic diguanosine monophosphate + H2O -> 5-Phosphoguanylyl(3->5)guanosine + H+  (cytosol)
   Genes: AFOLCCFP_00326 or AFOLCCFP_01093 or AFOLCCFP_01130 or AFOLCCFP_01479 or AFOLCCFP_01702 or AFOLCCFP_03075 or AFOLCCFP_03076 or AFOLCCFP_03325 or AFOLCCFP_03633 or AFOLCCFP_03774 or AFOLCCFP_04292 or AFOLCCFP_04800
   MetaNetX MNXR96524

105. Cytidine hydrolase, EC 3.2.2.3, 3.2.2.8
   Cytidine + H2O -> Cytosine + D-Ribose  (cytosol)
   Genes: AFOLCCFP_01696 or AFOLCCFP_02546 or AFOLCCFP_04071
   Rhea 27958, 27959; KEGG R02137; MetaNetX MNXR97040

106. 2,3-diaminopropionate amonnia lyase, EC 4.3.1.15
   2,3-diaminopropionate + H2O + H+ -> 2 Ammonium + Pyruvate  (cytosol)
   Genes: AFOLCCFP_03030
   Rhea 22084, 22085; KEGG R00195; MetaNetX MNXR97138

107. Diacetylchitobiose-6-phosphate hydrolase
   Diacetylchitobiose-6-phosphate + H2O -> N-Acetyl-D-glucosamine 6-phosphate + N-Acetyl-D-glucosamine  (cytosol)
   Genes: AFOLCCFP_01572
   MetaNetX MNXR96671

108. 2,5-diketo-D-gluconate reductase
   2,5-diketo-D-gluconate + H+ + NADPH -> 2-Dehydro-L-gulonate + NADP+  (cytosol)
   Genes: AFOLCCFP_02718 or AFOLCCFP_04619
   MetaNetX MNXR97489

109. 2-Dehydro-L-gulonate reductase to gluconate (NADH)
   2-Dehydro-L-gulonate + H+ + NADH -> D-Gluconate + NAD+  (cytosol)
   Genes: AFOLCCFP_04622
   MetaNetX MNXR94785

110. 2-Dehydro-L-gulonate reductase to gluconate (NADPH)
   2-Dehydro-L-gulonate + H+ + NADPH -> D-Gluconate + NADP+  (cytosol)
   Genes: AFOLCCFP_04622
   MetaNetX MNXR94786

111. 2-dehydro-L-gulonate reductase (NADH)
   2-Dehydro-L-gulonate + H+ + NADH -> L-Idonate + NAD+  (cytosol)
   Genes: AFOLCCFP_04622
   MetaNetX MNXR94787

112. 2-dehydro-L-gulonate reductase (NADPH)
   2-Dehydro-L-gulonate + H+ + NADPH -> L-Idonate + NADP+  (cytosol)
   Genes: AFOLCCFP_04622
   MetaNetX MNXR94788

113. 2,5-diketo-D-gluconate reductase (NADH)
   2,5-diketo-D-gluconate + H+ + NADH -> 5-Dehydro-D-gluconate + NAD+  (cytosol)
   Genes: AFOLCCFP_04622
   Rhea 30103, 30104; MetaNetX MNXR97490

114. 2,5-diketo-D-gluconate reductase (NADPH), EC 1.1.1.215
   2,5-diketo-D-gluconate + H+ + NADPH -> 5-Dehydro-D-gluconate + NADP+  (cytosol)
   Genes: AFOLCCFP_04622
   Rhea 27634, 27635; KEGG R08879; MetaNetX MNXR97491

115. Deoxyribokinase, EC 2.7.1.15
   ATP + Deoxyribose -> 2-Deoxy-D-ribose 5-phosphate + ADP + H+  (cytosol)
   Genes: AFOLCCFP_02754 or AFOLCCFP_04464
   KEGG R02750; MetaNetX MNXR97781

116. Deoxyribose-phosphate aldolase, EC 4.1.2.4
   2-Deoxy-D-ribose 5-phosphate -> Acetaldehyde + Glyceraldehyde 3-phosphate  (cytosol)
   Genes: AFOLCCFP_02127 or AFOLCCFP_02755
   Rhea 12821, 12822; KEGG R01066; MetaNetX MNXR97787

117. Phosphopentomutase 2 (deoxyribose), EC 5.4.2.7
   2-Deoxy-D-ribose 1-phosphate <-> 2-Deoxy-D-ribose 5-phosphate  (cytosol)
   Genes: AFOLCCFP_02129
   Rhea 25205, 25206; KEGG R02749; MetaNetX MNXR103116

118. D(-)-tartrate dehydratase, EC 4.2.1.81
   D-tartrate -> H2O + Oxaloacetate  (cytosol)
   Genes: AFOLCCFP_00599 or AFOLCCFP_01840 or AFOLCCFP_03603
   Rhea 18289, 18290; KEGG R00340; MetaNetX MNXR97802

119. D-xylonate dehydratase
   D-Xylonate <-> 2-dehydro-3-deoxy-D-arabinonate + H2O  (cytosol)
   Genes: AFOLCCFP_01428

120. D-fructose 1-phosphate phosphatase
   D-Fructose 1-phosphate + H2O -> D-Fructose + Phosphate  (cytosol)
   Genes: AFOLCCFP_00631 or AFOLCCFP_00893 or AFOLCCFP_02966 or AFOLCCFP_04063

121. L-fucose isomerase, EC 5.3.1.3
   L-Fucose <-> L-fuculose  (cytosol)
   Genes: AFOLCCFP_00978
   MetaNetX MNXR99468

122. L-fuculokinase, EC 2.7.1.51
   ATP + L-fuculose -> ADP + L-Fuculose 1-phosphate + H+  (cytosol)
   Genes: AFOLCCFP_04839
   Rhea 12376, 12377; KEGG R03241; MetaNetX MNXR99469

123. Beta-fructofuranosidase, EC 3.2.1.26
   H2O + Sucrose 6-phosphate -> D-Fructose + D-Glucose 6-phosphate  (cytosol)
   Genes: AFOLCCFP_02761
   KEGG R03921; MetaNetX MNXR99590

124. Fructose-1-phosphate kinase, EC 2.7.1.56
   ATP + D-Fructose 1-phosphate -> ADP + D-Fructose 1,6-bisphosphate + H+  (cytosol)
   Genes: AFOLCCFP_02291
   Rhea 14213, 14214; MetaNetX MNXR99652

125. Glycerol-2-phosphate phosphatase, EC 3.1.3.19
   Glycerol 2-phosphate + H2O -> Glycerol + Phosphate  (cytosol)
   Genes: AFOLCCFP_02008
   Rhea 13105, 13106; KEGG R01043; MetaNetX MNXR99852

126. Glycerol 2-phosphate phosphatase (periplasmic), EC 3.1.3.19
   Glycerol 2-phosphate + H2O -> Glycerol + Phosphate  (periplasm)
   Genes: AFOLCCFP_03386 or AFOLCCFP_04174
   Rhea 13105, 13106; KEGG R01043; MetaNetX MNXR99852

127. Galactarate dehydratase, EC 4.2.1.42
   D-Galactarate -> 5-Dehydro-4-deoxy-D-glucarate + H2O  (cytosol)
   Genes: AFOLCCFP_00007 or AFOLCCFP_01030
   Rhea 16005, 16006; KEGG R05608; MetaNetX MNXR99955

128. 5-dehydro-4-deoxyglucarate aldolase, EC 4.1.2.20
   5-Dehydro-4-deoxy-D-glucarate -> 2-Hydroxy-3-oxopropanoate + Pyruvate  (cytosol)
   Genes: AFOLCCFP_01027
   Rhea 27726, 27727; KEGG R02754; MetaNetX MNXR100219

129. Hydroxypyruvate isomerase, EC 5.3.1.22
   Hydroxypyruvate <-> 2-Hydroxy-3-oxopropanoate  (cytosol)
   Genes: AFOLCCFP_00304 or AFOLCCFP_00421
   Rhea 11952, 11953; KEGG R01394; MetaNetX MNXR100692

130. Tartronate semialdehyde reductase, EC 1.1.1.60
   2-Hydroxy-3-oxopropanoate + H+ + NADH <-> (R)-Glycerate + NAD+  (cytosol)
   Genes: AFOLCCFP_01026
   Rhea 18845, 18846; KEGG R01745; MetaNetX MNXR100682

131. L-galactonate oxidoreductase, EC 1.1.1.
   L-Galactonate + NAD+ -> H+ + NADH + D-Tagaturonate  (cytosol)
   Genes: AFOLCCFP_01226
   Rhea 30183, 30184; MetaNetX MNXR99956

132. Glucuronate isomerase (D-galacturonate), EC 5.3.1.12
   D-Galacturonate <-> D-Tagaturonate  (cytosol)
   Genes: AFOLCCFP_03360 or AFOLCCFP_04813
   KEGG R01983; MetaNetX MNXR100469

133. Tagaturonate reductase, EC 1.1.1.58
   D-Altronate + NAD+ <-> H+ + NADH + D-Tagaturonate  (cytosol)
   Genes: AFOLCCFP_03728
   Rhea 17813, 17814; KEGG R02555; MetaNetX MNXR104710

134. Galactonate dehydratase, EC 4.2.1.140, 4.2.1.6
   D-Galactonate -> 2-Dehydro-3-deoxy-D-galactonate + H2O  (cytosol)
   Genes: AFOLCCFP_02097
   Rhea 18649, 18650; KEGG R03033; MetaNetX MNXR99957

135. 2-dehydro-3-deoxygalactonokinase, EC 2.7.1.178, 2.7.1.58
   2-Dehydro-3-deoxy-D-galactonate + ATP -> 2-Dehydro-3-deoxy-D-galactonate 6-phosphate + ADP + H+  (cytosol)
   Genes: AFOLCCFP_03942
   Rhea 16525, 16526; KEGG R03387; MetaNetX MNXR97213

136. Aldose-1-epimerase, EC 5.1.3.3
   Beta D-Galactose -> D-Galactose  (periplasm)
   Genes: AFOLCCFP_02068
   Rhea 28675, 28676; MetaNetX MNXR99987

137. A-galactosidase (melibiose), EC 3.2.1.22
   H2O + Melibiose -> D-Galactose + D-Glucose  (cytosol)
   Genes: AFOLCCFP_01070 or AFOLCCFP_03859 or AFOLCCFP_04445
   MetaNetX MNXR138470

138. Galactokinase, EC 2.7.1.6
   ATP + D-Galactose <-> ADP + Alpha-D-Galactose 1-phosphate + H+  (cytosol)
   Genes: AFOLCCFP_02069 or AFOLCCFP_04232
   Rhea 13553, 13554; KEGG R01092; MetaNetX MNXR99985

139. Glucarate dehydratase, EC 4.2.1.40
   D-Glucarate -> 5-Dehydro-4-deoxy-D-glucarate + H2O  (cytosol)
   Genes: AFOLCCFP_03998 or AFOLCCFP_04841
   Rhea 14573, 14574; KEGG R02752; MetaNetX MNXR100220

140. Galactitol-1-phosphate dehydrogenase, EC 1.1.1.251
   Galactitol 1-phosphate + NAD+ <-> H+ + NADH + D-Tagatose 6-phosphate  (cytosol)
   Genes: AFOLCCFP_01036 or AFOLCCFP_01955
   KEGG R05571; MetaNetX MNXR100275

141. Phosphofructokinase, EC 2.7.1.11, 2.7.1.144, 2.7.1.56
   ATP + D-Tagatose 6-phosphate -> ADP + H+ + D-Tagatose 1,6-biphosphate  (cytosol)
   Genes: AFOLCCFP_01032 or AFOLCCFP_01564 or AFOLCCFP_03303
   Rhea 12420, 12421; KEGG R03236; MetaNetX MNXR102509

142. Glycolate oxidase
   Glycolate + Menaquinone 8 -> Glyoxylate + Menaquinol 8  (cytosol)
   Genes: AFOLCCFP_04156
   MetaNetX MNXR100340

143. 3-phosphohydroxypyruvate phosphatase
   3-Phosphohydroxypyruvate + H2O -> Hydroxypyruvate + Phosphate  (cytosol)
   Genes: AFOLCCFP_01386

144. Hydroxypyruvate reductase (NADH), EC 1.1.1.26, 1.1.1.29, 1.1.1.81
   H+ + Hydroxypyruvate + NADH -> (R)-Glycerate + NAD+  (cytosol)
   Genes: AFOLCCFP_04189 or AFOLCCFP_04622
   Rhea 17905, 17906; KEGG R01388; MetaNetX MNXR100325

145. Hydroxypyruvate reductase (NADPH), EC 1.1.1.79, 1.1.1.81
   H+ + Hydroxypyruvate + NADPH -> (R)-Glycerate + NADP+  (cytosol)
   Genes: AFOLCCFP_04189 or AFOLCCFP_04622
   Rhea 18657, 18658; KEGG R01392; MetaNetX MNXR100336

146. Acetyl-CoA:hexanoate-CoA transferase, EC 2.8.3.8
   Acetyl-CoA + Hexanoate (n-C6:0) -> Acetate + Hexanoyl-CoA (n-C6:0CoA)  (cytosol)
   Genes: AFOLCCFP_00036 or (AFOLCCFP_03326 and AFOLCCFP_04660)
   MetaNetX MNXR100751

147. Ketoinositol reductase
   2-Inosose + H+ + NADPH -> Myo-Inositol + NADP+  (cytosol)
   Genes: AFOLCCFP_00130 or AFOLCCFP_00573
   MetaNetX MNXR100838

148. B-galactosidase, EC 3.2.1.108, 3.2.1.23
   H2O + Lactose -> D-Galactose + D-Glucose  (cytosol)
   Genes: AFOLCCFP_01820 or AFOLCCFP_03959
   Rhea 10076, 10077; KEGG R01100, R06114; MetaNetX MNXR101000

149. B-galactosidase, EC 3.2.1.108, 3.2.1.23
   H2O + Lactose -> D-Galactose + D-Glucose  (periplasm)
   Genes: AFOLCCFP_02831
   Rhea 10076, 10077; KEGG R01100, R06114; MetaNetX MNXR101000

150. Lyxose isomerase, EC 5.3.1.-
   L-Lyxose -> L-Xylulose  (cytosol)
   Genes: AFOLCCFP_02637
   KEGG R01906; MetaNetX MNXR138561

151. L-xylulokinase, EC 2.7.1.53
   ATP + L-Xylulose -> ADP + H+ + L-Xylulose 5-phosphate  (cytosol)
   Genes: AFOLCCFP_03883
   Rhea 18869, 18870; KEGG R01901; MetaNetX MNXR138925

152. Malate decarboxylating oxidoreductase (decarboxylating), EC 1.1.1.83
   D-Malate + NAD+ -> CO2 + NADH + Pyruvate  (cytosol)
   Genes: AFOLCCFP_01400
   Rhea 18365, 18366; KEGG R00215; MetaNetX MNXR101339

153. Mannonate oxidoreductase, EC 1.1.1.57
   D-Mannonate + NAD+ <-> D-Fructuronate + H+ + NADH  (cytosol)
   Genes: AFOLCCFP_02099 or AFOLCCFP_03629 or AFOLCCFP_04457
   Rhea 15729, 15730; KEGG R02454; MetaNetX MNXR101389

154. Glucuronate isomerase (D-glucuronate), EC 5.3.1.12
   D-Glucuronate <-> D-Fructuronate  (cytosol)
   Genes: AFOLCCFP_03360 or AFOLCCFP_04813
   Rhea 13049, 13050; KEGG R01482; MetaNetX MNXR100468

155. 2-O-alpha-mannosyl-6-phosphate-D-glycerate hydrolase, EC 3.2.1.170
   H2O + 2(alpha-D-Mannosyl-6-phosphate)-D-glycerate -> (R)-Glycerate + D-Mannose 6-phosphate  (cytosol)
   Genes: AFOLCCFP_00416
   KEGG R09645; MetaNetX MNXR101397

156. Mannose 6-phosphate phosphatase
   H2O + D-Mannose 6-phosphate -> D-Mannose + Phosphate  (cytosol)
   Genes: AFOLCCFP_00893 or AFOLCCFP_01567 or AFOLCCFP_02194 or AFOLCCFP_02966
   Rhea 28554, 28555; MetaNetX MNXR101671

157. Hexokinase (D-mannose:ATP), EC 2.7.1.1, 2.7.1.7
   ATP + D-Mannose -> ADP + H+ + D-Mannose 6-phosphate  (cytosol)
   Rhea 11028, 11029; KEGG R01326; MetaNetX MNXR95795

158. Phosphomannomutase, EC 5.4.2.8
   D-Mannose 1-phosphate <-> D-Mannose 6-phosphate  (cytosol)
   Genes: AFOLCCFP_04698
   Rhea 11140, 11141; KEGG R01818; MetaNetX MNXR101729

159. 1-O-Methyl-Beta-D-glucuronidase
   H2O + 1-O-methyl-Beta-D-glucuronate -> D-Glucuronate + Methanol  (cytosol)

160. Alcohol dehydrogenase (methanol), EC 1.1.1.244
   Methanol + NAD+ <-> Formaldehyde + H+ + NADH  (cytosol)
   Genes: AFOLCCFP_03944
   Rhea 19401, 19402; KEGG R00605; MetaNetX MNXR95708

161. D-mannonate hydrolyase, EC 4.2.1.8
   D-Mannonate -> 2-Dehydro-3-deoxy-D-gluconate + H2O  (cytosol)
   Genes: AFOLCCFP_03198 or AFOLCCFP_04458
   Rhea 20097, 20098; KEGG R05606; MetaNetX MNXR138624

162. 2-Oxobutanoate formate lyase, EC 2.3.1.54
   2-Oxobutanoate + CoA -> Formate + Propanoyl-CoA  (cytosol)
   Genes: AFOLCCFP_02125 or (AFOLCCFP_01172 and AFOLCCFP_01173) or (AFOLCCFP_01172 and AFOLCCFP_03638) or (AFOLCCFP_00772 and AFOLCCFP_01172 and AFOLCCFP_01173)
   Rhea 28054, 28055; KEGG R06987; MetaNetX MNXR102135

163. Phenylpropanoate Dioxygenase, EC 1.14.12.19
   H+ + NADH + O2 + Phenylpropanoate -> Cis-3-(3-carboxyethyl)-3,5-cyclohexadiene-1,2-diol + NAD+  (cytosol)
   Genes: AFOLCCFP_01122 and AFOLCCFP_01123 and AFOLCCFP_01124 and AFOLCCFP_01126
   Rhea 20357, 20358; MetaNetX MNXR103134

164. 2,3-dihydroxyphenylpropionate dehydrogenase, EC 1.3.1.87
   Cis-3-(3-carboxyethyl)-3,5-cyclohexadiene-1,2-diol + NAD+ -> 3-(2,3-Dihydroxyphenyl)propanoate + H+ + NADH  (cytosol)
   Genes: AFOLCCFP_01125
   Rhea 25062, 25063; MetaNetX MNXR97434

165. Ribose 5-phosphate phosphatase
   H2O + Alpha-D-Ribose 5-phosphate -> Phosphate + D-Ribose  (periplasm)
   Genes: AFOLCCFP_03386 or AFOLCCFP_04174
   MetaNetX MNXR103410

166. L-rhamnose isomerase, EC 5.3.1.14
   L-Rhamnose <-> L-Rhamnulose  (cytosol)
   Genes: AFOLCCFP_02637
   Rhea 23160, 23161; KEGG R02437; MetaNetX MNXR104038

167. Rhamnulokinase, EC 2.7.1.5
   ATP + L-Rhamnulose -> ADP + H+ + L-Rhamnulose 1-phosphate  (cytosol)
   Genes: AFOLCCFP_02638
   Rhea 20117, 20118; KEGG R03014; MetaNetX MNXR104039

168. Ribulose-5-Phosphate Phosphatase
   H2O + D-Ribulose 5-phosphate -> Phosphate + D-Ribulose  (cytosol)
   Genes: AFOLCCFP_00631

169. Sucrose hydrolyzing enzyme, EC 2.4.1.10, 2.4.1.4, 2.4.1.9, 3.2.1.10, 3.2.1.20, 3.2.1.26, 3.2.1.48
   H2O + Sucrose -> D-Fructose + D-Glucose  (cytosol)
   Genes: AFOLCCFP_01816 or AFOLCCFP_02759 or AFOLCCFP_02761
   KEGG R00801, R06087; MetaNetX MNXR104638

170. D Tagatose 1 phosphate kinase
   ATP + D-Tagatose-1-phosphate -> ADP + 3 H+ + D-Tagatose 1,6-biphosphate  (cytosol)
   Genes: AFOLCCFP_01564
   MetaNetX MNXR104664

171. L(+)-tartrate dehydratase, EC 4.2.1.32
   L-tartrate -> H2O + Oxaloacetate  (cytosol)
   Genes: AFOLCCFP_00731 or (AFOLCCFP_00731 and AFOLCCFP_00732)
   Rhea 15413, 15414; KEGG R00339; MetaNetX MNXR104718

172. Taurine dioxygenase, EC 1.14.11.17
   2-Oxoglutarate + O2 + Taurine -> Aminoacetaldehyde + CO2 + H+ + Sulfite + Succinate  (cytosol)
   Genes: AFOLCCFP_04165
   Rhea 15909, 15910; KEGG R05320; MetaNetX MNXR104730

173. Tricarballylate oxidase
   Ubiquinone-8 + Tricarballylate -> Cis-Aconitate + Ubiquinol-8  (cytosol)
   Genes: AFOLCCFP_00272 and AFOLCCFP_00273
   MetaNetX MNXR104737

174. Alpha,alpha-trehalase (periplasm), EC 3.2.1.28
   H2O + Trehalose -> 2 D-Glucose  (periplasm)
   Genes: AFOLCCFP_02002
   Rhea 20868, 20869; KEGG R00010, R06103; MetaNetX MNXR95163

175. UDP-N-acetyl-D-galactosamine pyrophosphohydrolase (periplasm), EC 3.6.1.45
   H2O + UDP-N-acetyl-D-galactosamine -> N-Acetyl-D-galactosamine 1-phosphate + 2 H+ + UMP  (periplasm)
   Genes: AFOLCCFP_03823
   MetaNetX MNXR105017

176. N-acetyl-D-galactosamine 1-phosphatase (periplasm), EC 3.1.3.10
   N-Acetyl-D-galactosamine 1-phosphate + H2O -> N-Acetyl-D-galactosamine + Phosphate  (periplasm)
   MetaNetX MNXR95233

177. UDP-N-acetyl-D-glucosamine pyrophosphohydrolase (periplasm), EC 3.6.1.45
   H2O + UDP-N-acetyl-D-glucosamine -> N-Acetyl-D-glucosamine 1-phosphate + 2 H+ + UMP  (periplasm)
   Genes: AFOLCCFP_03823
   MetaNetX MNXR105020

178. UDPgalactose pyrophosphohydrolase, EC 3.6.1.45
   H2O + UDPgalactose -> Alpha-D-Galactose 1-phosphate + 2 H+ + UMP  (periplasm)
   Genes: AFOLCCFP_03823
   MetaNetX MNXR105060

179. D-galactose 1-phosphatase, EC 3.1.3.94
   Alpha-D-Galactose 1-phosphate + H2O -> D-Galactose + Phosphate  (periplasm)
   Genes: AFOLCCFP_00861
   Rhea 29315, 29316; KEGG R10622; MetaNetX MNXR99922

180. UDPglucose pyrophosphohydrolase, EC 3.6.1.45, 3.6.1.8, 3.6.1.9
   H2O + UDPglucose -> D-Glucose 1-phosphate + 2 H+ + UMP  (periplasm)
   Genes: AFOLCCFP_03823
   Rhea 29555, 29556; KEGG R00287; MetaNetX MNXR143430

181. UDP-D-glucuronate pyrophosphohydrolase (periplasm)
   H2O + UDP-D-glucuronate -> D-Glucuronate 1-phosphate + 2 H+ + UMP  (periplasm)
   Genes: AFOLCCFP_03823
   Rhea 29559, 29560; MetaNetX MNXR105055

182. Uridine hydrolase, EC 3.2.2.3
   H2O + Uridine -> D-Ribose + Uracil  (cytosol)
   Genes: AFOLCCFP_01696 or AFOLCCFP_02546 or AFOLCCFP_04071
   Rhea 15577, 15578; KEGG R01080; MetaNetX MNXR105161

183. Xylose isomerase, EC 5.3.1.5
   D-Xylose <-> D-Xylulose  (cytosol)
   Genes: AFOLCCFP_04016
   Rhea 22816, 22817; KEGG R01432; MetaNetX MNXR105253

184. Xylulokinase, EC 2.7.1.17
   ATP + D-Xylulose -> ADP + H+ + D-Xylulose 5-phosphate  (cytosol)
   Genes: AFOLCCFP_03883 or AFOLCCFP_04849
   Rhea 10964, 10965; KEGG R01639; MetaNetX MNXR105255

185. Gamma-glutamyl-gamma aminobutyric acid dehydrogenase, EC 1.2.1.-
   Gamma-glutamyl-gamma-butyraldehyde + H2O + NADP+ <-> Gamma-glutamyl-gamma aminobutyric acid + 2 H+ + NADPH  (cytosol)
   Genes: AFOLCCFP_02468
   Rhea 28410, 28411; KEGG R07418; MetaNetX MNXR100113

186. Gamma-glutamyl-gamma-aminobutyric acid hydrolase, EC 3.5.1.94
   Gamma-glutamyl-gamma aminobutyric acid + H2O -> 4-Aminobutanoate + L-Glutamate  (cytosol)
   Genes: AFOLCCFP_04789
   Rhea 19737, 19738; KEGG R07419; MetaNetX MNXR100114

187. Gamma glutamyl putrescine synthase, EC 6.3.1.11
   ATP + L-Glutamate + Putrescine -> ADP + Gamma-glutamyl-putrescine + H+ + Phosphate  (cytosol)
   Genes: AFOLCCFP_04767
   MetaNetX MNXR100132

188. Gamma glutamyl putrescine oxidase
   Gamma-glutamyl-putrescine + H2O + O2 -> Gamma-glutamyl-gamma-butyraldehyde + Hydrogen peroxide + Ammonium  (cytosol)
   Genes: AFOLCCFP_02469
   MetaNetX MNXR100131

Genes: AFOLCCFP_03022, AFOLCCFP_04592, AFOLCCFP_01429, AFOLCCFP_03617, AFOLCCFP_04622, AFOLCCFP_04583, AFOLCCFP_00337, AFOLCCFP_03280, AFOLCCFP_01206, AFOLCCFP_03899, AFOLCCFP_00501, AFOLCCFP_01864, AFOLCCFP_02278, AFOLCCFP_02201, AFOLCCFP_03326, AFOLCCFP_04660, AFOLCCFP_03962, AFOLCCFP_04751, AFOLCCFP_00790, AFOLCCFP_01527, AFOLCCFP_02546, AFOLCCFP_00283, AFOLCCFP_02564, AFOLCCFP_03944, AFOLCCFP_01105, AFOLCCFP_01935, AFOLCCFP_04511, AFOLCCFP_02468, AFOLCCFP_00340, AFOLCCFP_02361, AFOLCCFP_04598, AFOLCCFP_00607, AFOLCCFP_04063, AFOLCCFP_02458, AFOLCCFP_03281, AFOLCCFP_03282, AFOLCCFP_03361, AFOLCCFP_00094, AFOLCCFP_03197, AFOLCCFP_01120, AFOLCCFP_03196, AFOLCCFP_00978, AFOLCCFP_00700, AFOLCCFP_02691, AFOLCCFP_00742, AFOLCCFP_01572, AFOLCCFP_00036, AFOLCCFP_00326, AFOLCCFP_01093, AFOLCCFP_01130, AFOLCCFP_01479, AFOLCCFP_01702, AFOLCCFP_03075, AFOLCCFP_03076, AFOLCCFP_03325, AFOLCCFP_03633, AFOLCCFP_03774, AFOLCCFP_04292, AFOLCCFP_04800, AFOLCCFP_01696, AFOLCCFP_04071, AFOLCCFP_03030, AFOLCCFP_03942, AFOLCCFP_01699, AFOLCCFP_03545, AFOLCCFP_03941, AFOLCCFP_03873, AFOLCCFP_00460, AFOLCCFP_02003, AFOLCCFP_04477, AFOLCCFP_04798, AFOLCCFP_01125, AFOLCCFP_02718, AFOLCCFP_04619, AFOLCCFP_02754, AFOLCCFP_04464, AFOLCCFP_02127, AFOLCCFP_02755, AFOLCCFP_00599, AFOLCCFP_01840, AFOLCCFP_03603, AFOLCCFP_01428, AFOLCCFP_00631, AFOLCCFP_00893, AFOLCCFP_02966, AFOLCCFP_02194, AFOLCCFP_04839, AFOLCCFP_00423, AFOLCCFP_00984, AFOLCCFP_01424, AFOLCCFP_02761, AFOLCCFP_02291, AFOLCCFP_02008, AFOLCCFP_03386, AFOLCCFP_04174, AFOLCCFP_03692, AFOLCCFP_00285, AFOLCCFP_00282, AFOLCCFP_01863, AFOLCCFP_00861, AFOLCCFP_00007, AFOLCCFP_01030, AFOLCCFP_01226, AFOLCCFP_02097, AFOLCCFP_02069, AFOLCCFP_04232, AFOLCCFP_02068, AFOLCCFP_01070, AFOLCCFP_03859, AFOLCCFP_04445, AFOLCCFP_01567, AFOLCCFP_04789, AFOLCCFP_02469, AFOLCCFP_04767, AFOLCCFP_01027, AFOLCCFP_03998, AFOLCCFP_04841, AFOLCCFP_01036, AFOLCCFP_01955, AFOLCCFP_00702, AFOLCCFP_01298, AFOLCCFP_03875, AFOLCCFP_04156, AFOLCCFP_04699, AFOLCCFP_04843, AFOLCCFP_00133, AFOLCCFP_00339, AFOLCCFP_01356, AFOLCCFP_03360, AFOLCCFP_04813, AFOLCCFP_02559, AFOLCCFP_02757, AFOLCCFP_03348, AFOLCCFP_04324, AFOLCCFP_03639, AFOLCCFP_03642, AFOLCCFP_00304, AFOLCCFP_00421, AFOLCCFP_01386, AFOLCCFP_04189, AFOLCCFP_00338, AFOLCCFP_00130, AFOLCCFP_00573, AFOLCCFP_00738, AFOLCCFP_01820, AFOLCCFP_03959, AFOLCCFP_02831, AFOLCCFP_01097, AFOLCCFP_00985, AFOLCCFP_02637, AFOLCCFP_00164, AFOLCCFP_01611, AFOLCCFP_01400, AFOLCCFP_00600, AFOLCCFP_02539, AFOLCCFP_02099, AFOLCCFP_03629, AFOLCCFP_04457, AFOLCCFP_00416, AFOLCCFP_03963, AFOLCCFP_02901, AFOLCCFP_02900, AFOLCCFP_03990, AFOLCCFP_01816, AFOLCCFP_00189, AFOLCCFP_00187, AFOLCCFP_03198, AFOLCCFP_04458, AFOLCCFP_00309, AFOLCCFP_02125, AFOLCCFP_01172, AFOLCCFP_01173, AFOLCCFP_03638, AFOLCCFP_00772, AFOLCCFP_03640, AFOLCCFP_01734, AFOLCCFP_01032, AFOLCCFP_01564, AFOLCCFP_03303, AFOLCCFP_00265, AFOLCCFP_00301, AFOLCCFP_04698, AFOLCCFP_00387, AFOLCCFP_00628, AFOLCCFP_04888, AFOLCCFP_00190, AFOLCCFP_00402, AFOLCCFP_00403, AFOLCCFP_00404, AFOLCCFP_00400, AFOLCCFP_00401, AFOLCCFP_02129, AFOLCCFP_01122, AFOLCCFP_01123, AFOLCCFP_01124, AFOLCCFP_01126, AFOLCCFP_00397, AFOLCCFP_00627, AFOLCCFP_00126, AFOLCCFP_03890, AFOLCCFP_03883, AFOLCCFP_00699, AFOLCCFP_00736, AFOLCCFP_02638, AFOLCCFP_02636, AFOLCCFP_00512, AFOLCCFP_02759, AFOLCCFP_03728, AFOLCCFP_00731, AFOLCCFP_00732, AFOLCCFP_04165, AFOLCCFP_00272, AFOLCCFP_00273, AFOLCCFP_01012, AFOLCCFP_04325, AFOLCCFP_01031, AFOLCCFP_04852, AFOLCCFP_00643, AFOLCCFP_00642, AFOLCCFP_00172, AFOLCCFP_02002, AFOLCCFP_00302, AFOLCCFP_01026, AFOLCCFP_03823, AFOLCCFP_00457, AFOLCCFP_00620, AFOLCCFP_02070, AFOLCCFP_00737, AFOLCCFP_04016, AFOLCCFP_04849

Subsystem: Alternate Carbon Metabolism